One subsystem of Path2Models BMID000000141457, a genome-scale metabolic model of Denitrovibrio acetiphilus (strain DSM 12809 / N2460): 1 reaction and 1 gene.
The model assigns no subsystems; reactions are grouped by the KEGG pathway of their KEGG reaction, so a group may be only a fragment of its pathway. Arrows are two-way because the pipeline did not curate directions.

- Dimethylallyl diphosphate + polynucleotide ⇌ diphosphate(3-) + tRNA containing 6-isopentenyladenosine in the intracellular. delta2-isopentenyl-diphosphate:tRNA isopentenyltransferase (EC 2.5.1.75, 2.5.1.8), encoded by Dacet_1766.

Subsystem: Zeatin biosynthesis